A KEGG organism pathway
Organism: Bradyrhizobium genosp. A (Prokaryotes > Bacteria > Alphaproteobacteria > Bradyrhizobium)
Derived from the reference map by orthology, which does not show that the pathway is active here.
Only part of this genome's gene assignments is listed here.

Genes
  ligA (ACP2YP_30445): DNA ligase (NAD+) [K01972; EC 6.5.1.2]
  dnaE (ACP2YP_21700): DNA polymerase III subunit alpha [K02337; EC 2.7.7.7]
  dnaN (ACP2YP_00010): DNA polymerase III subunit beta [K02338; EC 2.7.7.7]
  mutS (ACP2YP_38925): DNA mismatch repair protein MutS [K03555]
  mutL (ACP2YP_06380): DNA mismatch repair protein MutL [K03572]
  xseA (ACP2YP_06315): exodeoxyribonuclease VII large subunit [K03601; EC 3.1.11.6]
  recJ (ACP2YP_19315): single-stranded-DNA-specific exonuclease [K07462; EC 3.1.-.-]

Name of this pathway: Mismatch repair - Bradyrhizobium genosp. A
KEGG pathway bgea03430
Class: Genetic Information Processing > Replication and repair

DNA mismatch repair (MMR) is a highly conserved biological pathway that plays a key role in maintaining genomic stability. MMR corrects DNA mismatches generated during DNA replication, thereby preventing mutations from becoming permanent in dividing cells. MMR also suppresses homologous recombination and was recently shown to play a role in DNA damage signaling. Defects in MMR are associated with genome-wide instability, predisposition to certain types of cancer including HNPCC, resistance to certain chemotherapeutic agents, and abnormalities in meiosis and sterility in mammalian systems. The Escherichia coli MMR pathway has been extensively studied and is well characterized. In E. coli, the mismatch-activated MutS-MutL-ATP complex licenses MutH to incise the nearest unmethylated GATC sequence. UvrD and an exonuclease generate a gap. This gap is filled by pol III and DNA ligase. The GATC sites are then methylated by Dam. Several human MMR proteins have been identified based on their homology to E. coli MMR proteins. These include human homologs of MutS and MutL. Although E. coli MutS and MutL proteins are homodimers, human MutS and MutL homologs are heterodimers. The role of hemimethylated dGATC sites as a signal for strand discrimination is not conserved from E. coli to human. Human MMR is presumed to be nick-directed in vivo, and is thought to discriminate daughter and template strands using a strand-specific nick.
